Ubiquinone and other terpenoid-quinone biosynthesis in Listeria monocytogenes serotype 1/2a str. 98-2035
Subsystem of 1196178.3 (emmamglass/PATHGENN), a genome-scale metabolic model of Listeria monocytogenes serotype 1/2a str. 98-2035. It holds 20 reactions and 22 genes.
The model file names no subsystems; reactions are grouped by the subsystem or pathway that their identifiers have in BiGG, VMH, KEGG or MetaCyc, so a group may be only a fragment of its pathway.
The model names genes by KEGG entries, such as pfu:PF0522. These are probably homologs, not this organism's own genes.

1. Tyrosine Transaminase, EC 2.6.1.1, 2.6.1.5, 2.6.1.57
   L-Tyrosine + 2-Oxoglutarate <=> p-hydroxyphenylpyruvate + L-Glutamate  (cytosol)
   Genes: pfu:PF0522 or lmn:LM5578_2126 or mdv:C5Q96_00430 or lmn:LM5578_2098

2. R05614, EC 2.1.1.64
   2-Octaprenyl-3-methyl-5-hydroxy-6-methoxy-1,4-benzoquinone + S-Adenosyl-L-methionine <=> Ubiquinone-8 + S-Adenosyl-homocysteine + 3 H+  (cytosol)
   Genes: span:AWL63_07680

3. S-Adenosyl-L-Methionine:3-(All-Trans-Octaprenyl)Benzene-1,2-Diol 2-O-Methyltransferase, EC 2.1.1.222
   2-Octaprenyl-6-hydroxyphenol + S-Adenosyl-L-methionine <=> 2-Octaprenyl-6-methoxyphenol + S-Adenosyl-homocysteine + H+  (cytosol)
   Genes: span:AWL63_07680

4. S-Adenosyl-L-Methionine:3-Polyprenylcatechol 1-O-Methyltransferase;, EC 2.1.1.-, 2.1.1.222
   3-Polyprenylcatechol + S-Adenosyl-L-methionine <=> 2-Polyprenyl-6-methoxyphenol + S-Adenosyl-homocysteine + H+  (cytosol)
   Genes: span:AWL63_07680

5. R08781, EC 2.1.1.114, 2.1.1.64
   2-Polyprenyl-3-methyl-5-hydroxy-6-methoxy-1,4-benzoquinone + S-Adenosyl-L-methionine <=> Q + S-Adenosyl-homocysteine  (cytosol)
   Genes: span:AWL63_07680

6. R08774, EC 2.1.1.201
   2-Polyprenyl-6-methoxy-1,4-benzoquinone + S-Adenosyl-L-methionine <=> 2-Polyprenyl-3-methyl-6-methoxy-1,4-benzoquinone + S-Adenosyl-homocysteine + H+  (cytosol)
   Genes: tba:TERMP_01399 or rip:RIEPE_0542 or lmo:lmo1931

7. S-Adenosyl-L-Methione:Demethylmenaquinone Methyltransferase, EC 2.1.1.163
   S-Adenosyl-L-methionine + 2dmmq7 <=> S-Adenosyl-homocysteine + H+ + mql7  (cytosol)
   Genes: tba:TERMP_01399 or rip:RIEPE_0542 or lmo:lmo1931

8. S-adenosyl-L-methione:demethylmenaquinol methyltransferase, EC 2.1.1.163
   Demethylmenaquinol + S-Adenosyl-L-methionine <=> S-Adenosyl-homocysteine + H+ + Menaquinol  (cytosol)
   Genes: tba:TERMP_01399 or rip:RIEPE_0542 or lmo:lmo1931

9. Nadh:Menaquinone Oxidoreductase, EC 1.6.5.2
   mql7 + NADH + H+ <=> Menaquinol + NAD  (cytosol)
   Genes: lmn:LM5578_1991 or cpip:CJF12_05165 or lmn:LM5578_0470 or dgi:Desgi_2643

10. Menf, EC 5.4.4.2, 5.4.99.6
   Chorismate <=> Isochorismate  (cytosol)
   Genes: lmn:LM5578_1823

11. Sephchc Synthase, EC 2.2.1.9
   2-Oxoglutarate + H+ + Isochorismate => CO2 + 2-Succinyl-5-enolpyruvyl-6-hydroxy-3-cyclohexene-1-carboxylate  (cytosol)
   Genes: lmn:LM5578_1822

12. 5-Enolpyruvoyl-6-Hydroxy-2-Succinylcyclohex-3-Ene-1-Carboxylate Pyruvate-Lyase [(1R,6R)-6-Hydroxy-2-Succinylcyclohexa-2,4-Diene-1-Carboxylate-Forming], EC 4.2.99.20
   2-Succinyl-5-enolpyruvyl-6-hydroxy-3-cyclohexene-1-carboxylate => Pyruvate + SHCHC  (cytosol)
   Genes: lmn:LM5578_1821

13. (1R,6R)-6-hydroxy-2-succinylcyclohexa-2,4-diene-1-carboxylate hydrolyase (2-succinylbenzoate-forming), EC 4.2.1.113
   SHCHC => Succinylbenzoate + H2O  (cytosol)
   Genes: lmn:LM5578_2715

14. O-Succinylbenzoate:CoA ligase (AMP-forming), EC 6.2.1.26
   Succinylbenzoate + ATP + CoA => Succinylbenzoyl-CoA + PPi + AMP + H+  (cytosol)
   Genes: lmn:LM5578_1819

15. Naphthoate Synthase, EC 4.1.3.36
   Succinylbenzoyl-CoA + H+ <=> 1,4-Dihydroxy-2-naphthoyl-CoA + H2O  (cytosol)
   Genes: lmo:lmo1673

16. 1,4-dihydroxy-2-naphthoyl-CoA hydrolase, EC 3.1.2.28
   H2O + 1,4-Dihydroxy-2-naphthoyl-CoA => CoA + H+ + 1-4-Dihydroxy-2-naphthoate  (cytosol)
   Genes: jeo:JMA_25900

17. rxn04673, EC 2.5.1.-
   1-4-Dihydroxy-2-naphthoate + Phytyl diphosphate => Demethylphylloquinone + CO2 + PPi + 2 H+  (cytosol)
   Genes: cml:BN424_3470 or lmo:lmo1677

18. rxn04674, EC 2.1.1.163
   S-Adenosyl-L-methionine + Demethylphylloquinone => Vitamin K1 + S-Adenosyl-homocysteine + H+  (cytosol)
   Genes: tba:TERMP_01399 or rip:RIEPE_0542 or lmo:lmo1931

19. rxn03397_c, EC 2.1.1.201
   2-Octaprenyl-6-methoxy-1,4-benzoquinone + S-Adenosyl-L-methionine => 2-Octaprenyl-3-methyl-6-methoxy-1,4-benzoquinone + S-Adenosyl-homocysteine + H+  (cytosol)
   Genes: tba:TERMP_01399 or rip:RIEPE_0542 or lmo:lmo1931

20. 4-Hydroxybenzoyl-CoA hydrolase, EC 3.1.2.23
   4-Hydroxybenzoyl-CoA + H2O => 4-Hydroxybenzoate + CoA + H+  (cytosol)
   Genes: pbb:AKN87_06390